Lactobacillus_SEED_model (SystemsBioinformatics/pub-data): Transport (part 1 of 2)
Organism: an organism or community that the file does not name
123 reactions and 148 genes.
The model file names no subsystems; reactions are grouped by the subsystem or pathway that their identifiers have in BiGG, VMH, KEGG or MetaCyc, so a group may be only a fragment of its pathway.

1. nitrite transport in via proton symport reversible
   H+ [extracellular_0] + Nitrite [extracellular_0] <=> H+ [cytosol_0] + Nitrite [cytosol_0]
   Genes: NC_004567.2_prot_YP_004889323.1_1217
   Note: PROTEIN_ASSOCIATION:NC_004567.2_prot_YP_004889323.1_1217

2. Nitrate reductase Menaquinol 8 periplasm
   2 H+ [cytosol_0] + Menaquinol 8 [cytosol_0] + Nitrate [cytosol_0] <=> H2O [cytosol_0] + 2 H+ [extracellular_0] + Nitrite [cytosol_0] + Menaquinone 8 [cytosol_0]
   Genes: NC_004567.2_prot_YP_004889340.1_1234 and NC_004567.2_prot_YP_004889339.1_1233 and NC_004567.2_prot_YP_004889341.1_1235 and NC_004567.2_prot_YP_004889342.1_1236
   Note: PROTEIN_ASSOCIATION:(NC_004567.2_prot_YP_004889340.1_1234 and NC_004567.2_prot_YP_004889339.1_1233 and NC_004567.2_prot_YP_004889341.1_1235 and NC_004567.2_prot_YP_004889342.1_1236)

3. NADH dehydrogenase menaquinone 8 2 protons, EC 1.6.5.3
   3 H+ [cytosol_0] + NADH [cytosol_0] + Menaquinone 8 [cytosol_0] => NAD [cytosol_0] + 2 H+ [extracellular_0] + Menaquinol 8 [cytosol_0]
   Genes: NC_004567.2_prot_YP_004889217.1_1113
   Note: PROTEIN_ASSOCIATION:NC_004567.2_prot_YP_004889217.1_1113

4. cytochrome oxidase bd menaquinol 8 2 protons periplasm
   2 H+ [cytosol_0] + 0.5 O2 [cytosol_0] + Menaquinol 8 [cytosol_0] => H2O [cytosol_0] + 2 H+ [extracellular_0] + Menaquinone 8 [cytosol_0]
   Genes: NC_004567.2_prot_YP_004889035.1_937 or NC_004567.2_prot_YP_004889036.1_938
   Note: PROTEIN_ASSOCIATION:(NC_004567.2_prot_YP_004889035.1_937 or NC_004567.2_prot_YP_004889036.1_938)

5. hydrogenase ubiquinone 8 2 protons periplasm, EC 1.18.99.1
   2 H+ [cytosol_0] + H2 [cytosol_0] + Ubiquinone-8 [cytosol_0] => 2 H+ [extracellular_0] + Ubiquinol-8 [cytosol_0]
   Genes: unknown genes and NC_004567.2_prot_YP_004889035.1_937 and unknown genes
   Note: PROTEIN_ASSOCIATION:(Unknown and Unknown and Unknown and NC_004567.2_prot_YP_004889035.1_937 and Unknown and Unknown and Unknown and Unknown and Unknown and Unknown)

6. L methionine R oxide transport via ABC system
   ATP [cytosol_0] + H2O [cytosol_0] + L-methionine R-oxide [extracellular_0] => H+ [cytosol_0] + ADP [cytosol_0] + Phosphate [cytosol_0] + L-methionine R-oxide [cytosol_0]
   Genes: (NC_004567.2_prot_YP_004890055.1_1942 or NC_004567.2_prot_YP_004889553.1_1448) and (NC_004567.2_prot_YP_004890056.1_1943 or NC_004567.2_prot_YP_004889552.1_1447) and unknown gene
   Note: PROTEIN_ASSOCIATION:((NC_004567.2_prot_YP_004890055.1_1942 or NC_004567.2_prot_YP_004889553.1_1448) and (NC_004567.2_prot_YP_004890056.1_1943 or NC_004567.2_prot_YP_004889552.1_1447) and Unknown)

7. Lead Pb plus 2 ABC transporter
   ATP [cytosol_0] + H2O [cytosol_0] + Pb [cytosol_0] => H+ [cytosol_0] + ADP [cytosol_0] + Phosphate [cytosol_0] + Pb [extracellular_0]
   Genes: NC_004567.2_prot_YP_004890836.1_2706 or NC_004567.2_prot_YP_004890865.1_2732 or NC_004567.2_prot_YP_004890619.1_2497
   Note: PROTEIN_ASSOCIATION:(NC_004567.2_prot_YP_004890836.1_2706 or NC_004567.2_prot_YP_004890865.1_2732 or NC_004567.2_prot_YP_004890619.1_2497)

8. TRANS RXNBWI 115637cemaizeexpGLY, EC 2.A.3.1.-
   H+ [extracellular_0] + Glycine [extracellular_0] <=> H+ [cytosol_0] + Glycine [cytosol_0]
   Genes: NC_004567.2_prot_YP_004889967.1_1855 or NC_004567.2_prot_YP_004889607.1_1500 or NC_004567.2_prot_YP_004890846.1_2713
   Note: PROTEIN_ASSOCIATION:(NC_004567.2_prot_YP_004889967.1_1855 or NC_004567.2_prot_YP_004889607.1_1500 or NC_004567.2_prot_YP_004890846.1_2713)

9. oligopeptide transporting ATPase, EC 3.6.3.23, 3.A.1.5.-
   ATP [cytosol_0] + H2O [cytosol_0] + L-alanylglycine [extracellular_0] => H+ [cytosol_0] + ADP [cytosol_0] + Phosphate [cytosol_0] + L-alanylglycine [cytosol_0]
   Genes: NC_004567.2_prot_YP_004889158.1_1054 or NC_004567.2_prot_YP_004889156.1_1052 or NC_004567.2_prot_YP_004889157.1_1053 or (NC_004567.2_prot_YP_004888166.1_73 or NC_004567.2_prot_YP_004891148.1_3010 or NC_004567.2_prot_YP_004888758.1_662 or NC_004567.2_prot_YP_004888109.1_16 or NC_004567.2_prot_YP_004888253.1_160 or NC_004567.2_prot_YP_004888252.1_159 or NC_004567.2_prot_YP_004889154.1_1050)
   Note: PROTEIN_ASSOCIATION:(NC_004567.2_prot_YP_004889158.1_1054 or NC_004567.2_prot_YP_004889156.1_1052 or NC_004567.2_prot_YP_004889157.1_1053 or (NC_004567.2_prot_YP_004888166.1_73 or NC_004567.2_prot_YP_004891148.1_3010 or NC_004567.2_prot_YP_004888758.1_662 or NC_004567.2_prot_YP_004888109.1_16 or NC_004567.2_prot_YP_004888253.1_160 or NC_004567.2_prot_YP_004888252.1_159 or NC_004567.2_prot_YP_004889154.1_1050))

10. Dipeptide transport via ABC system ala thr, EC 3.A.1.5.-
   ATP [cytosol_0] + H2O [cytosol_0] + ala-L-Thr-L [extracellular_0] => H+ [cytosol_0] + ADP [cytosol_0] + Phosphate [cytosol_0] + ala-L-Thr-L [cytosol_0]
   Genes: NC_004567.2_prot_YP_004889158.1_1054 or NC_004567.2_prot_YP_004889156.1_1052 or NC_004567.2_prot_YP_004889157.1_1053 or (NC_004567.2_prot_YP_004888758.1_662 or NC_004567.2_prot_YP_004891148.1_3010 or NC_004567.2_prot_YP_004888166.1_73 or NC_004567.2_prot_YP_004888109.1_16 or NC_004567.2_prot_YP_004888252.1_159 or NC_004567.2_prot_YP_004888253.1_160 or NC_004567.2_prot_YP_004889154.1_1050)
   Note: PROTEIN_ASSOCIATION:(NC_004567.2_prot_YP_004889158.1_1054 or NC_004567.2_prot_YP_004889156.1_1052 or NC_004567.2_prot_YP_004889157.1_1053 or (NC_004567.2_prot_YP_004888758.1_662 or NC_004567.2_prot_YP_004891148.1_3010 or NC_004567.2_prot_YP_004888166.1_73 or NC_004567.2_prot_YP_004888109.1_16 or NC_004567.2_prot_YP_004888252.1_159 or NC_004567.2_prot_YP_004888253.1_160 or NC_004567.2_prot_YP_004889154.1_1050))

11. Dipeptide transport via ABC system ala glu, EC 3.A.1.5.-
   ATP [cytosol_0] + H2O [cytosol_0] + ala-L-glu-L [extracellular_0] => H+ [cytosol_0] + ADP [cytosol_0] + Phosphate [cytosol_0] + ala-L-glu-L [cytosol_0]
   Genes: NC_004567.2_prot_YP_004889158.1_1054 or NC_004567.2_prot_YP_004889156.1_1052 or NC_004567.2_prot_YP_004889157.1_1053 or (NC_004567.2_prot_YP_004888166.1_73 or NC_004567.2_prot_YP_004891148.1_3010 or NC_004567.2_prot_YP_004888758.1_662 or NC_004567.2_prot_YP_004888109.1_16 or NC_004567.2_prot_YP_004888253.1_160 or NC_004567.2_prot_YP_004888252.1_159 or NC_004567.2_prot_YP_004889154.1_1050)
   Note: PROTEIN_ASSOCIATION:(NC_004567.2_prot_YP_004889158.1_1054 or NC_004567.2_prot_YP_004889156.1_1052 or NC_004567.2_prot_YP_004889157.1_1053 or (NC_004567.2_prot_YP_004888166.1_73 or NC_004567.2_prot_YP_004891148.1_3010 or NC_004567.2_prot_YP_004888758.1_662 or NC_004567.2_prot_YP_004888109.1_16 or NC_004567.2_prot_YP_004888253.1_160 or NC_004567.2_prot_YP_004888252.1_159 or NC_004567.2_prot_YP_004889154.1_1050))

12. salicin transport via PEP Pyr PTS
   Phosphoenolpyruvate [cytosol_0] + Salicin [extracellular_0] <=> Pyruvate [cytosol_0] + Salicin-6P [cytosol_0]
   Genes: (NC_004567.2_prot_YP_004890687.1_2565 or NC_004567.2_prot_YP_004891007.1_2870 or NC_004567.2_prot_YP_004888843.1_745 or NC_004567.2_prot_YP_004890764.1_2634 or NC_004567.2_prot_YP_004890994.1_2857 or NC_004567.2_prot_YP_004888861.1_763) and unknown gene and NC_004567.2_prot_YP_004889163.1_1059 and (NC_004567.2_prot_YP_004890994.1_2857 or NC_004567.2_prot_YP_004890687.1_2565 or NC_004567.2_prot_YP_004891007.1_2870 or NC_004567.2_prot_YP_004888843.1_745 or NC_004567.2_prot_YP_004888861.1_763) and (NC_004567.2_prot_YP_004890764.1_2634 or NC_004567.2_prot_YP_004889256.1_1150 or NC_004567.2_prot_YP_004890994.1_2857 or NC_004567.2_prot_YP_004890687.1_2565 or NC_004567.2_prot_YP_004891007.1_2870 or NC_004567.2_prot_YP_004888843.1_745 or NC_004567.2_prot_YP_004888861.1_763)
   Note: PROTEIN_ASSOCIATION:((NC_004567.2_prot_YP_004890687.1_2565 or NC_004567.2_prot_YP_004891007.1_2870 or NC_004567.2_prot_YP_004888843.1_745 or NC_004567.2_prot_YP_004890764.1_2634 or NC_004567.2_prot_YP_004890994.1_2857 or NC_004567.2_prot_YP_004888861.1_763) and Unknown and NC_004567.2_prot_YP_004889163.1_1059 and (NC_004567.2_prot_YP_004890994.1_2857 or NC_004567.2_prot_YP_004890687.1_2565 or NC_004567.2_prot_YP_004891007.1_2870 or NC_004567.2_prot_YP_004888843.1_745 or NC_004567.2_prot_YP_004888861.1_763) and (NC_004567.2_prot_YP_004890764.1_2634 or NC_004567.2_prot_YP_004889256.1_1150 or NC_

13. D glucosamine transport via PEP Pyr PTS
   Phosphoenolpyruvate [cytosol_0] + GLUM [extracellular_0] <=> Pyruvate [cytosol_0] + D-Glucosamine phosphate [cytosol_0]
   Genes: NC_004567.2_prot_YP_004889163.1_1059 and unknown gene
   Note: PROTEIN_ASSOCIATION:(NC_004567.2_prot_YP_004889163.1_1059 and Unknown)

14. D fructose transport via PEP Pyr PTS
   Phosphoenolpyruvate [cytosol_0] + D-Fructose [extracellular_0] <=> Pyruvate [cytosol_0] + D-fructose-1-phosphate [cytosol_0]
   Genes: unknown gene and NC_004567.2_prot_YP_004889847.1_1735 and (NC_004567.2_prot_YP_004889847.1_1735 or NC_004567.2_prot_YP_004890998.1_2861) and NC_004567.2_prot_YP_004889163.1_1059 and (NC_004567.2_prot_YP_004889847.1_1735 or NC_004567.2_prot_YP_004890998.1_2861)
   Note: PROTEIN_ASSOCIATION:(Unknown and NC_004567.2_prot_YP_004889847.1_1735 and (NC_004567.2_prot_YP_004889847.1_1735 or NC_004567.2_prot_YP_004890998.1_2861) and NC_004567.2_prot_YP_004889163.1_1059 and (NC_004567.2_prot_YP_004889847.1_1735 or NC_004567.2_prot_YP_004890998.1_2861))

15. mannitol transport via PEP Pyr PTS
   Phosphoenolpyruvate [cytosol_0] + D-Mannitol [extracellular_0] <=> Pyruvate [cytosol_0] + D-mannitol-1-phosphate [cytosol_0]
   Genes: NC_004567.2_prot_YP_004888277.1_184 and NC_004567.2_prot_YP_004889163.1_1059 and NC_004567.2_prot_YP_004888277.1_184 and unknown gene and NC_004567.2_prot_YP_004888279.1_186
   Note: PROTEIN_ASSOCIATION:(NC_004567.2_prot_YP_004888277.1_184 and NC_004567.2_prot_YP_004889163.1_1059 and NC_004567.2_prot_YP_004888277.1_184 and Unknown and NC_004567.2_prot_YP_004888279.1_186)

16. maltose transport via PEP Pyr PTS
   Phosphoenolpyruvate [cytosol_0] + Maltose [extracellular_0] <=> Pyruvate [cytosol_0] + maltose-6-phosphate [cytosol_0]
   Genes: unknown gene and NC_004567.2_prot_YP_004889163.1_1059 and unknown genes
   Note: PROTEIN_ASSOCIATION:(Unknown and NC_004567.2_prot_YP_004889163.1_1059 and Unknown and Unknown)

17. sucrose transport via PEP Pyr PTS
   Phosphoenolpyruvate [cytosol_0] + Sucrose [extracellular_0] <=> Pyruvate [cytosol_0] + 6-Phosphosucrose [cytosol_0]
   Genes: NC_004567.2_prot_YP_004889163.1_1059 and unknown gene and (NC_004567.2_prot_YP_004888242.1_149 or NC_004567.2_prot_YP_004890755.1_2625) and (NC_004567.2_prot_YP_004888242.1_149 or NC_004567.2_prot_YP_004890755.1_2625)
   Note: PROTEIN_ASSOCIATION:(NC_004567.2_prot_YP_004889163.1_1059 and Unknown and (NC_004567.2_prot_YP_004888242.1_149 or NC_004567.2_prot_YP_004890755.1_2625) and (NC_004567.2_prot_YP_004888242.1_149 or NC_004567.2_prot_YP_004890755.1_2625))

18. Galactitol transport via PEP Pyr PTS
   Phosphoenolpyruvate [cytosol_0] + Dulcose [extracellular_0] <=> Pyruvate [cytosol_0] + Galactitol 1-phosphate [cytosol_0]
   Genes: NC_004567.2_prot_YP_004889163.1_1059 and unknown gene and (NC_004567.2_prot_YP_004891025.1_2888 or NC_004567.2_prot_YP_004891075.1_2937) and (NC_004567.2_prot_YP_004891074.1_2936 or NC_004567.2_prot_YP_004891026.1_2889) and (NC_004567.2_prot_YP_004891076.1_2938 or NC_004567.2_prot_YP_004891024.1_2887)
   Note: PROTEIN_ASSOCIATION:(NC_004567.2_prot_YP_004889163.1_1059 and Unknown and (NC_004567.2_prot_YP_004891025.1_2888 or NC_004567.2_prot_YP_004891075.1_2937) and (NC_004567.2_prot_YP_004891074.1_2936 or NC_004567.2_prot_YP_004891026.1_2889) and (NC_004567.2_prot_YP_004891076.1_2938 or NC_004567.2_prot_YP_004891024.1_2887))

19. N Acetyl D glucosamine transport via PEP Pyr PTS
   Phosphoenolpyruvate [cytosol_0] + N-Acetyl-D-glucosamine [extracellular_0] <=> Pyruvate [cytosol_0] + N-Acetyl-D-glucosamine 6-phosphate [cytosol_0]
   Genes: NC_004567.2_prot_YP_004889163.1_1059 and unknown gene and (NC_004567.2_prot_YP_004890547.1_2431 or NC_004567.2_prot_YP_004890207.1_2094) and (NC_004567.2_prot_YP_004890207.1_2094 or NC_004567.2_prot_YP_004890547.1_2431)
   Note: PROTEIN_ASSOCIATION:(NC_004567.2_prot_YP_004889163.1_1059 and Unknown and (NC_004567.2_prot_YP_004890547.1_2431 or NC_004567.2_prot_YP_004890207.1_2094) and (NC_004567.2_prot_YP_004890207.1_2094 or NC_004567.2_prot_YP_004890547.1_2431))

20. arbutin transport via PEP Pyr PTS
   Phosphoenolpyruvate [cytosol_0] + Ursin [extracellular_0] <=> Pyruvate [cytosol_0] + Arbutin-6P [cytosol_0]
   Genes: unknown gene and (NC_004567.2_prot_YP_004890994.1_2857 or NC_004567.2_prot_YP_004890687.1_2565 or NC_004567.2_prot_YP_004891007.1_2870 or NC_004567.2_prot_YP_004888843.1_745 or NC_004567.2_prot_YP_004888861.1_763) and NC_004567.2_prot_YP_004889163.1_1059 and (NC_004567.2_prot_YP_004888861.1_763 or NC_004567.2_prot_YP_004890764.1_2634 or NC_004567.2_prot_YP_004890994.1_2857 or NC_004567.2_prot_YP_004889256.1_1150 or NC_004567.2_prot_YP_004890687.1_2565 or NC_004567.2_prot_YP_004891007.1_2870 or NC_004567.2_prot_YP_004888843.1_745) and (NC_004567.2_prot_YP_004890994.1_2857 or NC_004567.2_prot_YP_004890764.1_2634 or NC_004567.2_prot_YP_004888843.1_745 or NC_004567.2_prot_YP_004891007.1_2870 or NC_004567.2_prot_YP_004890687.1_2565 or NC_004567.2_prot_YP_004888861.1_763)
   Note: PROTEIN_ASSOCIATION:(Unknown and (NC_004567.2_prot_YP_004890994.1_2857 or NC_004567.2_prot_YP_004890687.1_2565 or NC_004567.2_prot_YP_004891007.1_2870 or NC_004567.2_prot_YP_004888843.1_745 or NC_004567.2_prot_YP_004888861.1_763) and NC_004567.2_prot_YP_004889163.1_1059 and (NC_004567.2_prot_YP_004888861.1_763 or NC_004567.2_prot_YP_004890764.1_2634 or NC_004567.2_prot_YP_004890994.1_2857 or NC_004567.2_prot_YP_004889256.1_1150 or NC_004567.2_prot_YP_004890687.1_2565 or NC_004567.2_prot_YP_004891007.1_2870 or NC_004567.2_prot_YP_004888843.1_745) and (NC_004567.2_prot_YP_004890994.1_2857 or NC_

21. D sorbitol transport via PEP Pyr PTS periplasm
   Phosphoenolpyruvate [cytosol_0] + Sorbitol [extracellular_0] <=> Pyruvate [cytosol_0] + Sorbitol 6-phosphate [cytosol_0]
   Genes: NC_004567.2_prot_YP_004889163.1_1059 and NC_004567.2_prot_YP_004891120.1_2982 and unknown genes and (NC_004567.2_prot_YP_004891122.1_2984 or NC_004567.2_prot_YP_004891092.1_2954)
   Note: PROTEIN_ASSOCIATION:(NC_004567.2_prot_YP_004889163.1_1059 and NC_004567.2_prot_YP_004891120.1_2982 and Unknown and Unknown and (NC_004567.2_prot_YP_004891122.1_2984 or NC_004567.2_prot_YP_004891092.1_2954))

22. D mannose transport via PEP Pyr PTS
   Phosphoenolpyruvate [cytosol_0] + D-Mannose [extracellular_0] <=> Pyruvate [cytosol_0] + D-mannose-6-phosphate [cytosol_0]
   Genes: (NC_004567.2_prot_YP_004888576.1_480 or NC_004567.2_prot_YP_004890294.1_2179) or (NC_004567.2_prot_YP_004889163.1_1059 and (NC_004567.2_prot_YP_004888586.1_490 or NC_004567.2_prot_YP_004888585.1_489 or NC_004567.2_prot_YP_004888574.1_478 or NC_004567.2_prot_YP_004890296.1_2181) and unknown gene and NC_004567.2_prot_YP_004888575.1_479 and (NC_004567.2_prot_YP_004888586.1_490 or NC_004567.2_prot_YP_004888585.1_489 or NC_004567.2_prot_YP_004890296.1_2181 or NC_004567.2_prot_YP_004888574.1_478))
   Note: PROTEIN_ASSOCIATION:((NC_004567.2_prot_YP_004888576.1_480 or NC_004567.2_prot_YP_004890294.1_2179) or (NC_004567.2_prot_YP_004889163.1_1059 and (NC_004567.2_prot_YP_004888586.1_490 or NC_004567.2_prot_YP_004888585.1_489 or NC_004567.2_prot_YP_004888574.1_478 or NC_004567.2_prot_YP_004890296.1_2181) and Unknown and NC_004567.2_prot_YP_004888575.1_479 and (NC_004567.2_prot_YP_004888586.1_490 or NC_004567.2_prot_YP_004888585.1_489 or NC_004567.2_prot_YP_004890296.1_2181 or NC_004567.2_prot_YP_004888574.1_478)))

23. D glucose transport via PEP Pyr PTS
   Phosphoenolpyruvate [cytosol_0] + D-Glucose [extracellular_0] <=> Pyruvate [cytosol_0] + D-glucose-6-phosphate [cytosol_0]
   Genes: (NC_004567.2_prot_YP_004888841.1_743 and NC_004567.2_prot_YP_004888841.1_743 and NC_004567.2_prot_YP_004888841.1_743) or (unknown gene and NC_004567.2_prot_YP_004889163.1_1059 and NC_004567.2_prot_YP_004888841.1_743 and NC_004567.2_prot_YP_004888841.1_743 and NC_004567.2_prot_YP_004888841.1_743)
   Note: PROTEIN_ASSOCIATION:((NC_004567.2_prot_YP_004888841.1_743 and NC_004567.2_prot_YP_004888841.1_743 and NC_004567.2_prot_YP_004888841.1_743) or (Unknown and NC_004567.2_prot_YP_004889163.1_1059 and NC_004567.2_prot_YP_004888841.1_743 and NC_004567.2_prot_YP_004888841.1_743 and NC_004567.2_prot_YP_004888841.1_743))

24. trehalose transport via PEP Pyr PTS
   Phosphoenolpyruvate [cytosol_0] + TRHL [extracellular_0] <=> Pyruvate [cytosol_0] + Trehalose 6-phosphate [cytosol_0]
   Genes: (NC_004567.2_prot_YP_004888306.1_213 or NC_004567.2_prot_YP_004888307.1_214 or NC_004567.2_prot_YP_004890772.1_2642) and (NC_004567.2_prot_YP_004888307.1_214 or NC_004567.2_prot_YP_004890772.1_2642 or NC_004567.2_prot_YP_004888306.1_213) and NC_004567.2_prot_YP_004889163.1_1059 and unknown gene
   Note: PROTEIN_ASSOCIATION:((NC_004567.2_prot_YP_004888306.1_213 or NC_004567.2_prot_YP_004888307.1_214 or NC_004567.2_prot_YP_004890772.1_2642) and (NC_004567.2_prot_YP_004888307.1_214 or NC_004567.2_prot_YP_004890772.1_2642 or NC_004567.2_prot_YP_004888306.1_213) and NC_004567.2_prot_YP_004889163.1_1059 and Unknown)

25. cellobiose transport via PEP Pyr PTS
   Phosphoenolpyruvate [cytosol_0] + CELB [extracellular_0] <=> Pyruvate [cytosol_0] + cellobiose 6-phoshate [cytosol_0]
   Genes: ((NC_004567.2_prot_YP_004889255.1_1149 or NC_004567.2_prot_YP_004890401.1_2286) and (NC_004567.2_prot_YP_004888456.1_360 or NC_004567.2_prot_YP_004889257.1_1151 or NC_004567.2_prot_YP_004890581.1_2461 or NC_004567.2_prot_YP_004890989.1_2852 or NC_004567.2_prot_YP_004888326.1_233 or NC_004567.2_prot_YP_004888458.1_362 or NC_004567.2_prot_YP_004889058.1_958 or NC_004567.2_prot_YP_004888290.1_197 or NC_004567.2_prot_YP_004889067.1_967)) or (NC_004567.2_prot_YP_004890580.1_2460 or NC_004567.2_prot_YP_004889256.1_1150 or NC_004567.2_prot_YP_004890402.1_2287)
   Note: PROTEIN_ASSOCIATION:(((NC_004567.2_prot_YP_004889255.1_1149 or NC_004567.2_prot_YP_004890401.1_2286) and (NC_004567.2_prot_YP_004888456.1_360 or NC_004567.2_prot_YP_004889257.1_1151 or NC_004567.2_prot_YP_004890581.1_2461 or NC_004567.2_prot_YP_004890989.1_2852 or NC_004567.2_prot_YP_004888326.1_233 or NC_004567.2_prot_YP_004888458.1_362 or NC_004567.2_prot_YP_004889058.1_958 or NC_004567.2_prot_YP_004888290.1_197 or NC_004567.2_prot_YP_004889067.1_967)) or (NC_004567.2_prot_YP_004890580.1_2460 or NC_004567.2_prot_YP_004889256.1_1150 or NC_004567.2_prot_YP_004890402.1_2287))

26. Cadmium translocating P type ATPase, EC 3.6.3.3, 3.6.3.46, 3.A.3.-.-
   ATP [cytosol_0] + H2O [cytosol_0] + Cd2+ [cytosol_0] => H+ [cytosol_0] + ADP [cytosol_0] + Phosphate [cytosol_0] + Cd2+ [extracellular_0]
   Genes: NC_004567.2_prot_YP_004890865.1_2732 or NC_004567.2_prot_YP_004890619.1_2497 or NC_004567.2_prot_YP_004890836.1_2706
   Note: PROTEIN_ASSOCIATION:(NC_004567.2_prot_YP_004890865.1_2732 or NC_004567.2_prot_YP_004890619.1_2497 or NC_004567.2_prot_YP_004890836.1_2706)

27. cadminum transport out via antiport
   H+ [extracellular_0] + Cd2+ [cytosol_0] + K+ [extracellular_0] <=> H+ [cytosol_0] + Cd2+ [extracellular_0] + K+ [cytosol_0]
   Genes: NC_004567.2_prot_YP_004890809.1_2679
   Note: PROTEIN_ASSOCIATION:NC_004567.2_prot_YP_004890809.1_2679

28. ATP phosphohydrolase glycerol 3 phosphate importing, EC 3.6.3.20, 7.6.2.j
   ATP [cytosol_0] + H2O [cytosol_0] + Glycerol-3-phosphate [extracellular_0] => H+ [cytosol_0] + ADP [cytosol_0] + Phosphate [cytosol_0] + Glycerol-3-phosphate [cytosol_0]
   Genes: NC_004567.2_prot_YP_004889198.1_1094 or NC_004567.2_prot_YP_004889201.1_1097 or NC_004567.2_prot_YP_004889200.1_1096 or NC_004567.2_prot_YP_004889199.1_1095
   Note: PROTEIN_ASSOCIATION:(NC_004567.2_prot_YP_004889198.1_1094 or NC_004567.2_prot_YP_004889201.1_1097 or NC_004567.2_prot_YP_004889200.1_1096 or NC_004567.2_prot_YP_004889199.1_1095)

29. TRANS RXNBWI 115401cemaizeexpOH
   H2O [cytosol_0] => H2O [extracellular_0]
   Genes: unknown gene
   Note: PROTEIN_ASSOCIATION:Unknown

30. Na plus glutamate symport
   L-Glutamate [extracellular_0] + Na+ [extracellular_0] <=> L-Glutamate [cytosol_0] + Na+ [cytosol_0]
   Genes: NC_004567.2_prot_YP_004890431.1_2318
   Note: PROTEIN_ASSOCIATION:NC_004567.2_prot_YP_004890431.1_2318

31. nonpolar amino acid transporting ATPase, EC 3.6.3.22
   ATP [cytosol_0] + H2O [cytosol_0] + L-Leucine [extracellular_0] => H+ [cytosol_0] + ADP [cytosol_0] + Phosphate [cytosol_0] + L-Leucine [cytosol_0]
   Genes: NC_004567.2_prot_YP_004890557.1_2439 or NC_004567.2_prot_YP_004890559.1_2441 or NC_004567.2_prot_YP_004890558.1_2440 or NC_004567.2_prot_YP_004890560.1_2442 or NC_004567.2_prot_YP_004890561.1_2443
   Note: PROTEIN_ASSOCIATION:(NC_004567.2_prot_YP_004890557.1_2439 or NC_004567.2_prot_YP_004890559.1_2441 or NC_004567.2_prot_YP_004890558.1_2440 or NC_004567.2_prot_YP_004890560.1_2442 or NC_004567.2_prot_YP_004890561.1_2443)

32. TRANS RXNBWI 115637cemaizeexpLEU
   H+ [extracellular_0] + L-Leucine [extracellular_0] <=> H+ [cytosol_0] + L-Leucine [cytosol_0]
   Genes: NC_004567.2_prot_YP_004888423.1_330 or NC_004567.2_prot_YP_004889941.1_1829 or NC_004567.2_prot_YP_004890950.1_2813
   Note: PROTEIN_ASSOCIATION:(NC_004567.2_prot_YP_004888423.1_330 or NC_004567.2_prot_YP_004889941.1_1829 or NC_004567.2_prot_YP_004890950.1_2813)

33. L arabinose transport via proton symport
   H+ [extracellular_0] + L-Arabinose [extracellular_0] <=> H+ [cytosol_0] + L-Arabinose [cytosol_0]
   Genes: NC_004567.2_prot_YP_004891034.1_2897
   Note: PROTEIN_ASSOCIATION:NC_004567.2_prot_YP_004891034.1_2897

34. oligopeptide transporting ATPase, EC 3.6.3.23, 3.A.1.5.-
   ATP [cytosol_0] + H2O [cytosol_0] + Cys-Gly [extracellular_0] => H+ [cytosol_0] + ADP [cytosol_0] + Phosphate [cytosol_0] + Cys-Gly [cytosol_0]
   Genes: NC_004567.2_prot_YP_004889158.1_1054 or NC_004567.2_prot_YP_004889156.1_1052 or NC_004567.2_prot_YP_004889157.1_1053 or (NC_004567.2_prot_YP_004891148.1_3010 or NC_004567.2_prot_YP_004888166.1_73 or NC_004567.2_prot_YP_004888758.1_662 or NC_004567.2_prot_YP_004888109.1_16 or NC_004567.2_prot_YP_004888253.1_160 or NC_004567.2_prot_YP_004888252.1_159 or NC_004567.2_prot_YP_004889154.1_1050)
   Note: PROTEIN_ASSOCIATION:(NC_004567.2_prot_YP_004889158.1_1054 or NC_004567.2_prot_YP_004889156.1_1052 or NC_004567.2_prot_YP_004889157.1_1053 or (NC_004567.2_prot_YP_004891148.1_3010 or NC_004567.2_prot_YP_004888166.1_73 or NC_004567.2_prot_YP_004888758.1_662 or NC_004567.2_prot_YP_004888109.1_16 or NC_004567.2_prot_YP_004888253.1_160 or NC_004567.2_prot_YP_004888252.1_159 or NC_004567.2_prot_YP_004889154.1_1050))

35. D gluconate transport via proton symport reversible
   H+ [extracellular_0] + GLCN [extracellular_0] <=> H+ [cytosol_0] + GLCN [cytosol_0]
   Genes: NC_004567.2_prot_YP_004889144.1_1040
   Note: PROTEIN_ASSOCIATION:NC_004567.2_prot_YP_004889144.1_1040

36. TRANS RXN 173ce
   NH3 [extracellular_0] <=> NH3 [cytosol_0]
   Genes: NC_004567.2_prot_YP_004888382.1_289
   Note: PROTEIN_ASSOCIATION:NC_004567.2_prot_YP_004888382.1_289

37. iron II transport via ABC system
   ATP [cytosol_0] + H2O [cytosol_0] + Fe2+ [extracellular_0] => H+ [cytosol_0] + ADP [cytosol_0] + Phosphate [cytosol_0] + Fe2+ [cytosol_0]
   Genes: NC_004567.2_prot_YP_004889309.1_1203
   Note: PROTEIN_ASSOCIATION:NC_004567.2_prot_YP_004889309.1_1203

38. NMN permease periplasm
   Nicotinamide ribonucleotide [extracellular_0] <=> Nicotinamide ribonucleotide [cytosol_0]
   Genes: NC_004567.2_prot_YP_004888560.1_464
   Note: PROTEIN_ASSOCIATION:NC_004567.2_prot_YP_004888560.1_464

39. oligopeptide transporting ATPase, EC 3.6.3.23, 3.A.1.5.-
   ATP [cytosol_0] + H2O [cytosol_0] + Gly-Met [extracellular_0] => H+ [cytosol_0] + ADP [cytosol_0] + Phosphate [cytosol_0] + Gly-Met [cytosol_0]
   Genes: NC_004567.2_prot_YP_004889158.1_1054 or NC_004567.2_prot_YP_004889156.1_1052 or NC_004567.2_prot_YP_004889157.1_1053 or (NC_004567.2_prot_YP_004889154.1_1050 or NC_004567.2_prot_YP_004888252.1_159 or NC_004567.2_prot_YP_004888253.1_160 or NC_004567.2_prot_YP_004888109.1_16 or NC_004567.2_prot_YP_004888758.1_662 or NC_004567.2_prot_YP_004891148.1_3010 or NC_004567.2_prot_YP_004888166.1_73)
   Note: PROTEIN_ASSOCIATION:(NC_004567.2_prot_YP_004889158.1_1054 or NC_004567.2_prot_YP_004889156.1_1052 or NC_004567.2_prot_YP_004889157.1_1053 or (NC_004567.2_prot_YP_004889154.1_1050 or NC_004567.2_prot_YP_004888252.1_159 or NC_004567.2_prot_YP_004888253.1_160 or NC_004567.2_prot_YP_004888109.1_16 or NC_004567.2_prot_YP_004888758.1_662 or NC_004567.2_prot_YP_004891148.1_3010 or NC_004567.2_prot_YP_004888166.1_73))

40. phosphate transporting ATPase, EC 3.6.3.27, 3.A.1.7.-, 7.3.2.1
   ATP [cytosol_0] + H2O [cytosol_0] + Phosphate [extracellular_0] <=> H+ [cytosol_0] + ADP [cytosol_0] + 2 Phosphate [cytosol_0]
   Genes: NC_004567.2_prot_YP_004888728.1_632 and (NC_004567.2_prot_YP_004888715.1_619 or NC_004567.2_prot_YP_004888726.1_630) and (NC_004567.2_prot_YP_004888730.1_634 or NC_004567.2_prot_YP_004888729.1_633) and NC_004567.2_prot_YP_004888727.1_631
   Note: PROTEIN_ASSOCIATION:(NC_004567.2_prot_YP_004888728.1_632 and (NC_004567.2_prot_YP_004888715.1_619 or NC_004567.2_prot_YP_004888726.1_630) and (NC_004567.2_prot_YP_004888730.1_634 or NC_004567.2_prot_YP_004888729.1_633) and NC_004567.2_prot_YP_004888727.1_631)

41. nonpolar amino acid transporting ATPase, EC 3.6.3.22
   ATP [cytosol_0] + H2O [cytosol_0] + L-Methionine [extracellular_0] => H+ [cytosol_0] + ADP [cytosol_0] + Phosphate [cytosol_0] + L-Methionine [cytosol_0]
   Genes: (NC_004567.2_prot_YP_004890055.1_1942 or NC_004567.2_prot_YP_004889553.1_1448) and (NC_004567.2_prot_YP_004889552.1_1447 or NC_004567.2_prot_YP_004890056.1_1943) and unknown gene
   Note: PROTEIN_ASSOCIATION:((NC_004567.2_prot_YP_004890055.1_1942 or NC_004567.2_prot_YP_004889553.1_1448) and (NC_004567.2_prot_YP_004889552.1_1447 or NC_004567.2_prot_YP_004890056.1_1943) and Unknown)

42. cytochrome oxidase bo3 ubiquinol 8 25 protons
   2.5 H+ [cytosol_0] + Ubiquinol-8 [cytosol_0] + 0.5 O2 [cytosol_0] => H2O [cytosol_0] + 2.5 H+ [extracellular_0] + Ubiquinone-8 [cytosol_0]
   Genes: NC_004567.2_prot_YP_004889035.1_937 and NC_004567.2_prot_YP_004889036.1_938
   Note: PROTEIN_ASSOCIATION:(NC_004567.2_prot_YP_004889035.1_937 and NC_004567.2_prot_YP_004889036.1_938)

43. Choline ABC transport
   ATP [cytosol_0] + H2O [cytosol_0] + Choline sulfate [extracellular_0] => H+ [cytosol_0] + ADP [cytosol_0] + Phosphate [cytosol_0] + Choline sulfate [cytosol_0]
   Genes: NC_004567.2_prot_YP_004889434.1_1328
   Note: PROTEIN_ASSOCIATION:NC_004567.2_prot_YP_004889434.1_1328

44. choline transport via ABC system
   ATP [cytosol_0] + H2O [cytosol_0] + Choline [extracellular_0] => H+ [cytosol_0] + ADP [cytosol_0] + Phosphate [cytosol_0] + Choline [cytosol_0]
   Genes: NC_004567.2_prot_YP_004889434.1_1328
   Note: PROTEIN_ASSOCIATION:NC_004567.2_prot_YP_004889434.1_1328

45. oligopeptide transporting ATPase, EC 3.6.3.23, 3.A.1.5.-
   ATP [cytosol_0] + H2O [cytosol_0] + ala-L-asp-L [extracellular_0] => H+ [cytosol_0] + ADP [cytosol_0] + Phosphate [cytosol_0] + ala-L-asp-L [cytosol_0]
   Genes: NC_004567.2_prot_YP_004889158.1_1054 or NC_004567.2_prot_YP_004889156.1_1052 or NC_004567.2_prot_YP_004889157.1_1053 or (NC_004567.2_prot_YP_004889154.1_1050 or NC_004567.2_prot_YP_004888252.1_159 or NC_004567.2_prot_YP_004888253.1_160 or NC_004567.2_prot_YP_004888109.1_16 or NC_004567.2_prot_YP_004888758.1_662 or NC_004567.2_prot_YP_004888166.1_73 or NC_004567.2_prot_YP_004891148.1_3010)
   Note: PROTEIN_ASSOCIATION:(NC_004567.2_prot_YP_004889158.1_1054 or NC_004567.2_prot_YP_004889156.1_1052 or NC_004567.2_prot_YP_004889157.1_1053 or (NC_004567.2_prot_YP_004889154.1_1050 or NC_004567.2_prot_YP_004888252.1_159 or NC_004567.2_prot_YP_004888253.1_160 or NC_004567.2_prot_YP_004888109.1_16 or NC_004567.2_prot_YP_004888758.1_662 or NC_004567.2_prot_YP_004888166.1_73 or NC_004567.2_prot_YP_004891148.1_3010))

46. TRANS RXNBWI 115637cemaizeexpILE
   H+ [extracellular_0] + L-Isoleucine [extracellular_0] <=> H+ [cytosol_0] + L-Isoleucine [cytosol_0]
   Genes: NC_004567.2_prot_YP_004888423.1_330 or NC_004567.2_prot_YP_004889941.1_1829 or NC_004567.2_prot_YP_004890950.1_2813
   Note: PROTEIN_ASSOCIATION:(NC_004567.2_prot_YP_004888423.1_330 or NC_004567.2_prot_YP_004889941.1_1829 or NC_004567.2_prot_YP_004890950.1_2813)

47. NADH dehydrogenase demethylmenaquinone 8 28 protons, EC 1.6.5.3
   3.8 H+ [cytosol_0] + NADH [cytosol_0] + 2-Demethylmenaquinone 8 [cytosol_0] <=> NAD [cytosol_0] + 2.8 H+ [extracellular_0] + 2-Demethylmenaquinol 8 [cytosol_0]
   Genes: NC_004567.2_prot_YP_004889217.1_1113
   Note: PROTEIN_ASSOCIATION:NC_004567.2_prot_YP_004889217.1_1113

48. Gly Phe ABC transporters, EC 3.A.1.5.-
   ATP [cytosol_0] + H2O [cytosol_0] + Gly-Phe [extracellular_0] => H+ [cytosol_0] + ADP [cytosol_0] + Phosphate [cytosol_0] + Gly-Phe [cytosol_0]
   Genes: NC_004567.2_prot_YP_004889158.1_1054 or NC_004567.2_prot_YP_004889156.1_1052 or NC_004567.2_prot_YP_004889157.1_1053 or (NC_004567.2_prot_YP_004888758.1_662 or NC_004567.2_prot_YP_004888166.1_73 or NC_004567.2_prot_YP_004891148.1_3010 or NC_004567.2_prot_YP_004888109.1_16 or NC_004567.2_prot_YP_004888252.1_159 or NC_004567.2_prot_YP_004888253.1_160 or NC_004567.2_prot_YP_004889154.1_1050)
   Note: PROTEIN_ASSOCIATION:(NC_004567.2_prot_YP_004889158.1_1054 or NC_004567.2_prot_YP_004889156.1_1052 or NC_004567.2_prot_YP_004889157.1_1053 or (NC_004567.2_prot_YP_004888758.1_662 or NC_004567.2_prot_YP_004888166.1_73 or NC_004567.2_prot_YP_004891148.1_3010 or NC_004567.2_prot_YP_004888109.1_16 or NC_004567.2_prot_YP_004888252.1_159 or NC_004567.2_prot_YP_004888253.1_160 or NC_004567.2_prot_YP_004889154.1_1050))

49. D serine transport via proton symport, EC 2.A.3.1.-
   H+ [extracellular_0] + D-Serine [extracellular_0] <=> H+ [cytosol_0] + D-Serine [cytosol_0]
   Genes: NC_004567.2_prot_YP_004889607.1_1500 or NC_004567.2_prot_YP_004890846.1_2713 or NC_004567.2_prot_YP_004889967.1_1855
   Note: PROTEIN_ASSOCIATION:(NC_004567.2_prot_YP_004889607.1_1500 or NC_004567.2_prot_YP_004890846.1_2713 or NC_004567.2_prot_YP_004889967.1_1855)

50. TRANS RXNBWI 115637cemaizeexpSER, EC 2.A.42.-.-
   H+ [extracellular_0] + L-Serine [extracellular_0] <=> H+ [cytosol_0] + L-Serine [cytosol_0]
   Genes: (NC_004567.2_prot_YP_004889967.1_1855 or NC_004567.2_prot_YP_004889607.1_1500 or NC_004567.2_prot_YP_004890846.1_2713) or NC_004567.2_prot_YP_004888511.1_415
   Note: PROTEIN_ASSOCIATION:((NC_004567.2_prot_YP_004889967.1_1855 or NC_004567.2_prot_YP_004889607.1_1500 or NC_004567.2_prot_YP_004890846.1_2713) or NC_004567.2_prot_YP_004888511.1_415)

51. D xylose transport in via proton symport
   H+ [extracellular_0] + Xylose [extracellular_0] <=> H+ [cytosol_0] + Xylose [cytosol_0]
   Genes: NC_004567.2_prot_YP_004891034.1_2897 or (NC_004567.2_prot_YP_004888921.1_823 or NC_004567.2_prot_YP_004888367.1_274)
   Note: PROTEIN_ASSOCIATION:(NC_004567.2_prot_YP_004891034.1_2897 or (NC_004567.2_prot_YP_004888921.1_823 or NC_004567.2_prot_YP_004888367.1_274))

52. ferrichrome transport via ABC system
   ATP [cytosol_0] + H2O [cytosol_0] + Ferrichrome [extracellular_0] => H+ [cytosol_0] + ADP [cytosol_0] + Phosphate [cytosol_0] + Ferrichrome [cytosol_0]
   Genes: unknown gene and NC_004567.2_prot_YP_004890664.1_2542 and unknown genes
   Note: PROTEIN_ASSOCIATION:(Unknown and NC_004567.2_prot_YP_004890664.1_2542 and Unknown and Unknown)

53. D methionine transport via ABC system, EC 7.4.2.j
   ATP [cytosol_0] + H2O [cytosol_0] + D-Methionine [extracellular_0] => H+ [cytosol_0] + ADP [cytosol_0] + Phosphate [cytosol_0] + D-Methionine [cytosol_0]
   Genes: (NC_004567.2_prot_YP_004890056.1_1943 or NC_004567.2_prot_YP_004889552.1_1447) and unknown gene and (NC_004567.2_prot_YP_004890055.1_1942 or NC_004567.2_prot_YP_004889553.1_1448)
   Note: PROTEIN_ASSOCIATION:((NC_004567.2_prot_YP_004890056.1_1943 or NC_004567.2_prot_YP_004889552.1_1447) and Unknown and (NC_004567.2_prot_YP_004890055.1_1942 or NC_004567.2_prot_YP_004889553.1_1448))

54. Butyro betaine ABC transport
   ATP [cytosol_0] + H2O [cytosol_0] + Butyro-betaine [extracellular_0] => H+ [cytosol_0] + ADP [cytosol_0] + Phosphate [cytosol_0] + Butyro-betaine [cytosol_0]
   Genes: NC_004567.2_prot_YP_004888398.1_305 and NC_004567.2_prot_YP_004888399.1_306 and NC_004567.2_prot_YP_004888398.1_305
   Note: PROTEIN_ASSOCIATION:(NC_004567.2_prot_YP_004888398.1_305 and NC_004567.2_prot_YP_004888399.1_306 and NC_004567.2_prot_YP_004888398.1_305)